Model Exported from COBRA Toolbox (emilpaulitz/PCM): Strigol biosynthesis
Organism: an organism or community that the file does not name
8 reactions and 4 genes.

reaction | equation | compartment | EC | gene rule | PMID
beta-carotene 9-cis-all-trans isomerase | beta-Carotene <=> 9-cis-beta-Carotene | chloroplast | 5.2.1.14 | AT1G03055 | -
9-cis-beta-carotene:O2 oxidoreductase (9',10'-cleaving) | O2, oxygen + 9-cis-beta-Carotene <=> 9-cis-10'-Apo-beta-carotenal + beta-Ionone | chloroplast | 1.13.11.68 | AT2G44990 | -
9-cis-10'-apo-beta-carotenal:O2 oxidoreductase (14,15-cleaving, carlactone-forming) | 2 O2, oxygen + 9-cis-10'-Apo-beta-carotenal <=> Carlactone + (2E,4E,6E)-7-Hydroxy-4-methylhepta-2,4,6-trienal | chloroplast | 1.13.11.69 | AT4G32810 | -
R13560 | 3 O2, oxygen + 2 Carlactone <=> 2 H2O, water + 2 (11R)-Carlactonoic acid | chloroplast | 1.14.-.- | AT2G26170 | -
R13563 | O2, oxygen + 2 (11R)-Carlactonoic acid <=> 2 H2O, water + 2 5-Deoxystrigol | chloroplast | - | AT1G03055 | -
R08990 | O2, oxygen + 2 5-Deoxystrigol <=> 2 Strigol | chloroplast | 1.14.13.- | AT1G03055 | -
Strigol transporter | Strigol [chloroplast] => Strigol [cytosol] | several | - | - | -
Boundary reactions, chloroplast, leaves the system: (2E,4E,6E)-7-Hydroxy-4-methylhepta-2,4,6-trienal.